SRR9275506.asm1 (Gibbons-Lab/2021_microbiome_course_data): Starch and sucrose metabolism
Organism: an organism or community that the file does not name
13 reactions and 14 genes.
The model file names no subsystems; reactions are grouped by the subsystem or pathway that their identifiers have in BiGG, VMH, KEGG or MetaCyc, so a group may be only a fragment of its pathway.

1. Beta-glucosidase, EC 3.2.1.21, 3.2.1.74
   Cellobiose + H2O ⇌ 2 D-Glucose  (cytosol)
   Genes: k141_16_35 or k141_16_41 or k141_58_97

2. Maltose 6  phosphate glucosidase, EC 3.2.1.122
   H2O + Maltose 6'-phosphate ⇌ D-Glucose 6-phosphate + D-Glucose  (cytosol)
   Genes: k141_58_97

3. Beta-glucoside kinase
   ATP + Cellobiose + H2O → ADP + D-Glucose 6-phosphate + D-Glucose + H+  (cytosol)
   Genes: k141_56_266

4. FFSD_2
   H2O + Sucrose 6-phosphate → Beta-D-fructose + D-Glucose 6-phosphate  (cytosol)
   Genes: k141_35_37

5. RXN-12960
   ATP + Maltose ⇌ ADP + H+ + Alpha-maltose 1-phosphate  (cytosol)
   Genes: k141_50_54

6. Maltosyltransferase  4 units specific
   2 Alpha-maltose 1-phosphate → Glycogen 4 units linear glucan + 2 Phosphate  (cytosol)
   Genes: k141_47_63

7. 1 4 alpha glucan branching enzyme  glyg4n   bglyg4n
   Glycogen 4 units linear glucan → Branching glycogen 4 units  (cytosol)
   Genes: k141_33_149

8. Glycogen phosphorylase  4 units
   Branching glycogen 4 units + 4 Phosphate → 4 D-Glucose 1-phosphate  (cytosol)
   Genes: k141_58_39

9. Glycogen debranching enzyme  bglyg4n   glyg4n
   Branching glycogen 4 units → Glycogen 4 units linear glucan  (cytosol)
   Genes: k141_33_133

10. Glycogen phosphorylase  4 units
   Glycogen 4 units linear glucan + 4 Phosphate → 4 D-Glucose 1-phosphate  (cytosol)
   Genes: k141_58_39

11. Isoamylase
   Branching glycogen 4 units + H2O → Maltotetraose  (cytosol)
   Genes: k141_33_133

12. Alpha glucosidase, EC 3.2.1.20
   H2O + Maltose → 2 D-Glucose  (cytosol)
   Genes: k141_46_32 or k141_46_4 or k141_56_282

13. MNXR86162
   Maltose + Phosphate → H2O + Maltose 6'-phosphate  (cytosol)
   Genes: k141_58_62